RNA polymerase - Bifidobacterium breve NCFB 2258
KEGG pathway bbrn03020
Organism: Bifidobacterium breve NCFB 2258 (Prokaryotes > Bacteria > Actinomycetota > Bifidobacterium)
Derived from the reference map by orthology, which does not show that the pathway is active here.
Class: Genetic Information Processing > Transcription

[Genes]
  B2258_0451: DNA-directed RNA polymerase beta chain [K03043; EC 2.7.7.6]
  B2258_0452: DNA-directed RNA polymerase beta' chain [K03046; EC 2.7.7.6]
  B2258_1629: DNA-directed RNA polymerase alpha chain [K03040; EC 2.7.7.6]
  B2258_1373: DNA-directed RNA polymerase omega chain [K03060; EC 2.7.7.6]
